One subsystem of Sphingomonas_sp_MAG_01_testmultiplegenomes (TheMEMOLab/SalmonMicrobialGenomeAtlas_SMGA), a genome-scale metabolic model of an organism or community that the file does not name: 20 reactions and 20 genes.

1. 4-amino-4-deoxychorismate synthase, EC 2.6.1.85
   chorismate + L-glutamine -> 4-amino-4-deoxychorismate + L-glutamate  (cytosol)
   Genes: Sphingomonas_sp._MAG_01__testmultiplegenomes.RAST.CDS.2217 or Sphingomonas_sp._MAG_01__testmultiplegenomes.RAST.CDS.1602

2. 4-aminobenzoate synthase, EC 4.1.3.38
   4-amino-4-deoxychorismate -> 4-Aminobenzoate + H+ + Pyruvate  (cytosol)
   Genes: Sphingomonas_sp._MAG_01__testmultiplegenomes.RAST.CDS.1602

3. dihydropteroate synthase
   2-Amino-4-hydroxy-6-hydroxymethyl-7,8-dihydropteridine + 4-Aminobenzoate -> Dihydropteroate + H2O  (cytosol)
   Genes: Sphingomonas_sp._MAG_01__testmultiplegenomes.RAST.CDS.2397 or Sphingomonas_sp._MAG_01__testmultiplegenomes.RAST.CDS.3881

4. dihydrofolate synthase, EC 6.3.2.12, 6.3.2.17
   ATP + Dihydropteroate + L-glutamate -> ADP + 7,8-Dihydrofolate + H+ + phosphate  (cytosol)
   Genes: Sphingomonas_sp._MAG_01__testmultiplegenomes.RAST.CDS.1187 and Sphingomonas_sp._MAG_01__testmultiplegenomes.RAST.CDS.1187

5. dihydrofolate reductase
   7,8-Dihydrofolate + NADP+ <-> Folate + NADPH  (cytosol)
   Genes: Sphingomonas_sp._MAG_01__testmultiplegenomes.RAST.CDS.1490 or (Sphingomonas_sp._MAG_01__testmultiplegenomes.RAST.CDS.3904 or Sphingomonas_sp._MAG_01__testmultiplegenomes.RAST.CDS.3903)

6. Dihydrofolate Reductase, EC 1.5.1.3
   7,8-Dihydrofolate + H+ + NADPH <-> NADP+ + 5,6,7,8-Tetrahydrofolate  (cytosol)
   Genes: Sphingomonas_sp._MAG_01__testmultiplegenomes.RAST.CDS.1490 or (Sphingomonas_sp._MAG_01__testmultiplegenomes.RAST.CDS.3904 or Sphingomonas_sp._MAG_01__testmultiplegenomes.RAST.CDS.3903)

7. rxn03005
   N2-Formyl-N1-(5-phospho-D-ribosyl)glycinamide + 2 H+ + 5,6,7,8-Tetrahydrofolate <-> N1-(5-Phospho-D-ribosyl)glycinamide + H2O + 5,10-Methenyltetrahydrofolate  (cytosol)
   Genes: Sphingomonas_sp._MAG_01__testmultiplegenomes.RAST.CDS.3540

8. aminomethyltransferase
   5-formyltetrahydrofolate(2-) + H+ <-> H2O + 5,10-Methenyltetrahydrofolate  (cytosol)
   Genes: Sphingomonas_sp._MAG_01__testmultiplegenomes.RAST.CDS.3870

9. Methenyltetrahydrofolate Cyclohydrolase, EC 1.5.1.15, 3.5.4.9
   H2O + 5,10-Methenyltetrahydrofolate <-> 10-Formyltetrahydrofolate + H+  (cytosol)
   Genes: Sphingomonas_sp._MAG_01__testmultiplegenomes.RAST.CDS.3044

10. Folylpolyglutamate Synthetase (10Fthf)
   10-Formyltetrahydrofolate + ATP + 4 L-glutamate -> 10-formyltetrahydrofolate-[Glu](5) + ADP + 3 H2O + H+ + phosphate  (cytosol)
   Genes: Sphingomonas_sp._MAG_01__testmultiplegenomes.RAST.CDS.1187 and Sphingomonas_sp._MAG_01__testmultiplegenomes.RAST.CDS.1187

11. Methylenetetrahydrofolate Dehydrogenase (NADP), EC 1.5.1.5
   5,10-Methylenetetrahydrofolate + NADP+ <-> 5,10-Methenyltetrahydrofolate + NADPH  (cytosol)
   Genes: Sphingomonas_sp._MAG_01__testmultiplegenomes.RAST.CDS.3044

12. dihydropteroate synthase, EC 2.5.1.15
   2-Amino-4-hydroxy-6-hydroxymethyl-7,8-dihydropteridine diphosphate + 4-Aminobenzoate -> Dihydropteroate + Diphosphate  (cytosol)
   Genes: Sphingomonas_sp._MAG_01__testmultiplegenomes.RAST.CDS.2397 or Sphingomonas_sp._MAG_01__testmultiplegenomes.RAST.CDS.3881

13. alkaline phosphatase (Dihydroneopterin), EC 3.1.3.1
   7,8-dihydroneopterin 3-triphosphate(4-) + 3 H2O -> Dihydroneopterin + 2 H+ + 3 phosphate  (cytosol)
   Genes: (Sphingomonas_sp._MAG_01__testmultiplegenomes.RAST.CDS.3246 or Sphingomonas_sp._MAG_01__testmultiplegenomes.RAST.CDS.3283 or Sphingomonas_sp._MAG_01__testmultiplegenomes.RAST.CDS.261) or Sphingomonas_sp._MAG_01__testmultiplegenomes.RAST.CDS.2950 or Sphingomonas_sp._MAG_01__testmultiplegenomes.RAST.CDS.738

14. dihydroneopterin aldolase
   Dihydroneopterin -> 2-Amino-4-hydroxy-6-hydroxymethyl-7,8-dihydropteridine + glycolaldehyde  (cytosol)
   Genes: Sphingomonas_sp._MAG_01__testmultiplegenomes.RAST.CDS.3369 or Sphingomonas_sp._MAG_01__testmultiplegenomes.RAST.CDS.1489

15. 2-amino-4-hydroxy-6-hydroxymethyldihydropteridine diphosphokinase
   2-Amino-4-hydroxy-6-hydroxymethyl-7,8-dihydropteridine + ATP -> 2-Amino-4-hydroxy-6-hydroxymethyl-7,8-dihydropteridine diphosphate + AMP + H+  (cytosol)
   Genes: Sphingomonas_sp._MAG_01__testmultiplegenomes.RAST.CDS.3881

16. 5-Formethyltetrahydrofolate Cyclo-Ligase, EC 6.3.3.2
   5-formyltetrahydrofolate(2-) + ATP -> ADP + 5,10-Methenyltetrahydrofolate + phosphate  (cytosol)
   Genes: Sphingomonas_sp._MAG_01__testmultiplegenomes.RAST.CDS.2460

17. GTP 7, 8-8, 9-Dihydrolase, EC 3.5.4.16
   GTP + H2O -> Formamidopyrimidine nucleoside triphosphate  (cytosol)
   Genes: Sphingomonas_sp._MAG_01__testmultiplegenomes.RAST.CDS.1491

18. Formamidopyrimidine Nucleoside Triphosphate 7, 8-8, 9-Dihydrolase, EC 3.5.4.16
   Formamidopyrimidine nucleoside triphosphate + H2O -> 2,5-Diaminopyrimidine nucleoside triphosphate + Formate + H+  (cytosol)
   Genes: Sphingomonas_sp._MAG_01__testmultiplegenomes.RAST.CDS.1491

19. GTP 7, 8-8, 9-Dihydrolase, EC 3.5.4.16
   2,5-Diaminopyrimidine nucleoside triphosphate -> 2,5-Diamino-6-(5-triphosphoryl-3,4-trihydroxy-2-oxopentyl)- amino-4-oxopyrimidine  (cytosol)
   Genes: Sphingomonas_sp._MAG_01__testmultiplegenomes.RAST.CDS.1491

20. 2-Amino-4-Hydroxy-6- (Erythro-1, 2, 3-Trihydroxypropyl) Dihydropteridine Triphosphate 7, 8-8, 9-Dihydrolase, EC 3.5.4.16
   7,8-dihydroneopterin 3-triphosphate(4-) + H2O -> 2,5-Diamino-6-(5-triphosphoryl-3,4-trihydroxy-2-oxopentyl)- amino-4-oxopyrimidine  (cytosol)
   Genes: Sphingomonas_sp._MAG_01__testmultiplegenomes.RAST.CDS.1491

Subsystem: Folate metabolism